SRR9219868.asm1 (Gibbons-Lab/2021_microbiome_course_data): genome-scale metabolic model of an organism or community that the file does not name
File SRR9219868.asm1.xml.gz in the GitHub repository Gibbons-Lab/2021_microbiome_course_data.
Description: This model was built with CarveMe version 1.5.1

The model has 3910 reactions, 2154 metabolites and 1589 genes. Metabolites by compartment: cytosol 1242, periplasm 466, extracellular space 446.
The model file names no subsystems; reactions are grouped by the subsystem or pathway that their identifiers have in BiGG, VMH, KEGG or MetaCyc, so a group may be only a fragment of its pathway.

Subsystems (reactions, genes):
- Exchange and demand reactions: 442, 0
- Transport, Inner Membrane: 404, 330
- Transport, Outer Membrane Porin: 282, 12
- Transport: 221, 260
- Alternate Carbon Metabolism: 208, 244
- Glycerophospholipid metabolism: 161, 29
- Cofactor and Prosthetic Group Biosynthesis: 159, 182
- Nucleotide Salvage Pathway: 150, 117
- Fatty Acid Metabolism: 141, 16
- Inorganic Ion Transport and Metabolism: 105, 117
- Transport, Outer Membrane: 86, 27
- PHAs Metabolism: 73, 3
- Transport, extracellular: 64, 78
- Oxidative Phosphorylation: 60, 118
- Arginine and proline metabolism: 58, 53
- Membrane Lipid Metabolism: 57, 23
- Reactions with no subsystem: 54, 49
- Cell Envelope Biosynthesis: 53, 40
- Nucleotide Metabolism: 47, 18
- Amino Acid Metabolism: 44, 20
- Murein Recycling: 38, 47
- Glycolysis / Gluconeogenesis: 32, 63
- Methionine Metabolism: 32, 30
- Purine and Pyrimidine Biosynthesis: 31, 35
- Nitrogen metabolism: 26, 31
- Tyrosine, Tryptophan, and Phenylalanine Metabolism: 24, 37
- Valine, leucine, and isoleucine metabolism: 23, 32
- Transport, ABC system: 23, 28
- Cofactor and Prosthetic Group Metabolism: 22, 28
- Alternate Carbon and Nitrogen source, Amines and Polyamines Metabolism: 21, 14
- Cysteine Metabolism: 20, 40
- Pyruvate metabolism: 20, 46
- Citric Acid Cycle: 19, 40
- Amino acids and related molecules: 18, 18
- Transport, solvent extrusion: 18, 10
- Threonine and Lysine Metabolism: 18, 31
- Glycine and Serine Metabolism: 17, 30
- Folate Metabolism: 17, 21
- Murein Biosynthesis: 16, 20
- Carbohydrates and related molecules: 16, 13
- Pentose phosphate pathway: 15, 27
- Alternate Carbon and Nitrogen source, Dipeptide Metabolism: 14, 2
- Starch and sucrose metabolism: 14, 14
- Butanoate metabolism: 14, 20
- ATP-driven transport: 13, 17
- Histidine metabolism: 13, 14
- Valine, leucine and isoleucine degradation: 12, 17
- Energy Production and Conversion: 11, 9
- Purine metabolism: 11, 9
- Lysine metabolism: 11, 11
- Xenobiotic tolerance: 11, 4
- Aromatic Compounds Degradation, Toluene Pathway: 10, 1
- Carbohydrate Metabolism: 10, 8
- Alanine and Aspartate Metabolism: 10, 20
- Alternate Carbon and Nitrogen source, D Amino acids Metabolism: 9, 2
- 4 hydroxyphenylacetate catabolism: 9, 6
- Glutamate metabolism: 9, 20
- Fructose and mannose metabolism: 8, 15
- Methylglyoxal Metabolism: 8, 16
- Lipid Metabolism: 8, 7
- Phenylalanine, tyrosine and tryptophan biosynthesis: 8, 8
- Aromatic Compound degradation: 8, 7
- Pyrimidine metabolism: 8, 7
- Phosphate and sulfur: 8, 3
- Anaplerotic Reactions: 8, 11
- Metabolite Repair: 8, 2
- Central Metabolism: 7, 12
- Lipids: 7, 12
- Fatty Acid Degradation: 7, 10
- Vitamins and Cofactor Biosynthesis: 7, 6
- Nucleotides: 7, 7
- Glycine, serine and threonine metabolism: 7, 15
- Secondary transporters: 7, 10
- Energy Metabolism: 7, 15
- Fatty acid activation: 7, 6
- Iron uptake and metabolism: 7, 9
- Glyoxylate Metabolism: 6, 12
- Propanoate metabolism: 6, 4
- Heavy Metal Tolerance: 6, 3
- Terpenoid backbone biosynthesis: 6, 4
- NAD Metabolism: 6, 7
- Polyprenyl Metabolism: 6, 4
- Nucleotides and nucleic acids: 5, 5
- Redox Metabolism: 5, 9
- PEP-dependent transporter: 5, 15
- Membrane bioenergetics: 5, 17
- Glyoxylate and dicarboxylate metabolism: 5, 11
- Folate biosynthesis: 5, 5
- Glycolysis: 4, 3
- Aromatic Acid Breakdown: 4, 7
- Lysine biosynthesis: 4, 2
- Selenoamino acid metabolism: 4, 6
- TCA cycle: 4, 7
- Sulfur metabolism: 4, 5
- Galactose metabolism: 4, 3
- Fatty acid synthesis: 4, 7
- Xylan Metabolism: 4, 1
- penicillin breakdown: 3, 4
- Riboflavin metabolism: 3, 7
- Phosphonate and phosphinate metabolism: 3, 1
- Purine metabolism (De novo): 3, 4
- Glycerolipid metabolism: 3, 10
- Vitamin B12 and protoheme metabolism: 3, 2
- Nicotinate and nicotinamide metabolism: 3, 2
- Cell Envelope Biosynthesis, Cellulose Metabolism: 3, 5
- Lysine degradation: 3, 4
- One carbon pool by folate: 3, 5
- Oxidoreduction of electron transfer metabolites: 3, 5
- Alternate Carbon source: 3, 4
- Glutathione metabolism: 3, 4
- Respiratory chain: 3, 11
- Inorganic polyphosphates metabolism: 3, 2
- Channel-type facilitator: 3, 10
- Cell Wall/Membrane/Envelope Metabolism: 3, 3
- Pantothenate and CoA biosynthesis: 2, 2
- Ubiquinone and other terpenoid-quinone biosynthesis: 2, 2
- Thiamine metabolism: 2, 2
- Coenzymes and prosthetic groups: 2, 2
- Stickland Reaction: 2, 2
- beta-Alanine metabolism: 2, 2
- Alternate Carbon and Nitrogen source, Ectoine Metabolism: 2, 2
- ROS Detoxification: 2, 4
- Glycerolipid Synthesis: 2, 2
- Other Amino Acid Metabolism: 2, 2
- Sulfite metabolism: 2, 4
- Putative Transporters: 2, 2
- Glucan Metabolism: 2, 1
- Tyrosine metabolism: 2, 2
- Transport of unknown mechanism: 2, 1
- Mannitol Metabolism: 2, 1
- Nitrite metabolism: 2, 2
- Biomass and maintenance functions: 2, 2
- Tryptophan metabolism: 2, 5
- Gluconeogenesis: 2, 4
- Phenylalanine metabolism: 2, 1
- Aminosugar metabolism: 2, 4
- Alternate Carbon: 1, 1
- Alanine, aspartate and glutamate metabolism: 1, 2
- Aromatic Compounds Degradation, B Ketoadipate pathway: 1, 2
- Benzoate degradation: 1, 2
- Urea cycle and metabolism of amino groups: 1, 1
- Cofactor and Prosthetic Group Biosynthesis, Thiamine Metabolism: 1, 0
- PHB byosynthesis: 1, 1
- Aminosugars metabolism: 1, 1
- Amino acid metabolism: Valine, Leucine and Isoleucine biosynthesis: 1, 3
- Alternate Carbon, Butanediol Metabolism: 1, 2
- Vitamins & Cofactor Biosynthesis: 1, 0
- IMP Biosynthesis: 1, 2
- Ubiquinone Biosynthesis: 1, 1
- Cofactor and Prosthetic Group Biosynthesis, Pantothenate and CoA Biosynthesis: 1, 1
- Urea cycle/amino group metabolism: 1, 1
- ARG transport: 1, 1
- Other function: 1, 1
- Carbon metabolism: 1, 2
- UTP/CTP de novo Synthesis: 1, 1
- Alternate Carbon, Ascorbate and Aldarate Metabolism: 1, 1
- Pyrimidine catabolism: 1, 2
- Methionine Salvage: 1, 0
- Methane metabolism: 1, 11
- Photosynthesis: 1, 2
- Cholesterol metabolism: 1, 3
- Calvin cycle/Pentose phosphate pathway: 1, 1
- Hydrogen production: 1, 2
- Phenylacetyl-CoA pathway: 1, 1
- Teichoic acid biosynthesis: 1, 1
- Citrate cycle (TCA cycle): 1, 1
- Fatty acid elongation: 1, 8
- Laminarine Metabolism: 1, 1
- Cofactor and Prosthetic Group Biosynthesis, Terpenoid backbone biosynthesis: 1, 1
- Inositol phosphate metabolism: 1, 1
- 1 2 Propanediol Catabolism: 1, 3
- Inositol Metabolism: 1, 2
- Cofactor biosynthesis: Folate biosynthesis: 1, 1
- Other: 1, 0
- NO3 transport: 1, 2
- Porphyrin and chlorophyll metabolism: 1, 1
- Aromatic Compounds Degradation, Phenylacetyl CoA Catabolom: 1, 0
- Pyruvate metabolism/TCA Reactions: 1, 1
- Glyoxylate Biosynthesis: 1, 0
- Aromatic Compounds Degradation, Homogentisate pathway: 1, 0
- Phosphonate and phosphate metabolism: 1, 2
- CoA Biosynthesis: 1, 1
- Amino acid metabolism: Proline and Arginine metabolism: 1, 0
- Translation: 1, 2
- Vitamin B6 metabolism: 1, 2
- Raffinose Metabolism: 1, 0
- siderophore biosynthesis: 1, 1
- superoxide radicals degradation: 1, 1
- FUM transport: 1, 1
- Sulfur Cysteine and methionine metabolism: 1, 1
- UREA CYCLE: 1, 1

Biomass reaction Biomass reaction: 0.000223 10-Formyltetrahydrofolate + 0.513689 L-Alanine + 0.000223 S-Adenosyl-L-methionine + 0.295792 L-Arginine + 0.241055 L-Asparagine + 0.241055 L-Aspartate + 54.1248 ATP + 0.005205 Calcium + 0.005205 Chloride + 0.000576 Coenzyme A + 0.0001 Co2+ + 0.133508 CTP + 0.000709 Copper + 0.09158 L-Cysteine + 0.026166 DATP + 0.027017 DCTP + 0.027017 DGTP + 0.026166 DTTP + 0.000223 Flavin adenine dinucleotide oxidized + 0.006715 Fe2+ + 0.007808 Iron (Fe3+) + 0.26316 L-Glutamine + 0.26316 L-Glutamate + 0.612638 Glycine + 0.215096 GTP + 48.6015 H2O + 0.094738 L-Histidine + 0.290529 L-Isoleucine + 0.195193 Potassium + 0.450531 L-Leucine + 0.343161 L-Lysine + 0.153686 L-Methionine + 0.008675 Magnesium + 0.000223 5,10-Methylenetetrahydrofolate + 0.000691 Manganese + 0.0001 Menaquinol 8 + 0.001831 Nicotinamide adenine dinucleotide + 0.000447 Nicotinamide adenine dinucleotide phosphate + 0.185265 L-Phenylalanine + 0.221055 L-Proline + 0.000223 Pyridoxal 5'-phosphate + 0.000223 Riboflavin C17H20N4O6 + 0.215792 L-Serine + 0.004338 Sulfate + 0.000223 5,6,7,8-Tetrahydrofolate + 0.000223 Thiamine diphosphate + 0.253687 L-Threonine + 0.056843 L-Tryptophan + 0.137896 L-Tyrosine + 0.1 Undecaprenyl-diphospho-N-acetylmuramoyl-(N-acetylglucosamine)-L-ala-D-glu-meso-2,6-diaminopimeloyl-D-ala-D-ala + 0.144104 UTP + 0.423162 L-Valine + 0.000341 Zinc => 53.95 ADP + 53.95 H+ + 53.9457 Phosphate + 0.773903 Diphosphate